RNA degradation - Enterobacter sp. YSU
KEGG pathway enty03018
Organism: Enterobacter sp. YSU (Prokaryotes > Bacteria > Enterobacteria > Enterobacter)
Projected from a reference pathway through KEGG orthologs, so not all of it need apply to this organism.
Only part of this genome's gene assignments is listed here.
Class: Genetic Information Processing > Folding, sorting and degradation

The correct processing, quality control and turnover of cellular RNA molecules are critical to many aspects in the expression of genetic information. In eukaryotes, two major pathways of mRNA decay exist and both pathways are initiated by poly(A) shortening of the mRNA. In the 5' to 3' pathway, this is followed by decapping which then permits the 5' to 3' exonucleolytic degradation of transcripts. In the 3' to 5' pathway, the exosome, a large multisubunit complex, plays a key role. The exosome exists in archaeal cells, too. In bacteria, endoribonuclease E, a key enzyme involved in RNA decay and processing, organizes a protein complex called degradosome. RNase E or R interacts with the phosphate-dependent exoribonuclease polynucleotide phosphorylase, DEAD-box helicases, and additional factors in the RNA-degrading complex.

[Genes]
  pfkA (H2Z33_08370): 6-phosphofructokinase 1 [K00850; EC 2.7.1.11]
  ppk1 (H2Z33_15085): polyphosphate kinase [K00937; EC 2.7.4.1]
  pnp (H2Z33_11080): polyribonucleotide nucleotidyltransferase [K00962; EC 2.7.7.8]
  pcnB (H2Z33_04035): poly(A) polymerase [K00970; EC 2.7.7.19]
  eno (H2Z33_13450): enolase 1/2/3 [K01689; EC 4.2.1.11]
  rho (H2Z33_06935): transcription termination factor Rho [K03628]
  recQ (H2Z33_06775): ATP-dependent DNA helicase RecQ [K03654; EC 5.6.2.4]
  hfq (H2Z33_05850): host factor-I protein [K03666]
  rhlB (H2Z33_06945): ATP-dependent RNA helicase RhlB [K03732; EC 5.6.2.7]
  dnaK (H2Z33_04630): molecular chaperone DnaK [K04043]
  groL (H2Z33_06015): chaperonin GroEL [K04077; EC 5.6.1.7]
  H2Z33_11095: DEAD\/DEAH family ATP-dependent RNA helicase [K05592; EC 5.6.2.7]
  rne (H2Z33_22300): (GenBank) ribonuclease E [K08300; EC 3.1.26.12]
  rppH (H2Z33_13245): putative (di)nucleoside polyphosphate hydrolase [K08311; EC 3.6.1.-]
  rhlE (H2Z33_00875): ATP-dependent RNA helicase RhlE [K11927; EC 5.6.2.7]
  rnr (H2Z33_05815): ribonuclease R [K12573; EC 3.1.13.1]
  ppk2 (H2Z33_19420): polyphosphate kinase [K22468; EC 2.7.4.34]
